One subsystem of Loira2012 - Metabolic Network of Y.lipolytica (27410/group-assingment-team-10), a genome-scale metabolic model of Yarrowia lipolytica: 520 reactions and 286 genes (part 3 of 3).
The model file names no subsystems; reactions are grouped by the subsystem or pathway that their identifiers have in BiGG, VMH, KEGG or MetaCyc, so a group may be only a fragment of its pathway.

357. L-proline transport
   L-proline [cytoplasm] <-> L-proline [mitochondrion]
   Evidence: PMID 18846089

358. L-serine transport
   H+ [extracellular] + L-serine [extracellular] <-> H+ [cytoplasm] + L-serine [cytoplasm]
   Genes: YALI0C00451g or YALI0E10219g or YALI0B16522g or YALI0C07678g or YALI0B09537g or YALI0D09295g or YALI0F01254g or YALI0C17237g or YALI0F19866g or YALI0E20713g or YALI0C09889g or YALI0B19338g or YALI0B20064g or YALI0B19492g or YALI0B19800g or YALI0D15422g

359. L-serine transport
   L-serine [cytoplasm] <-> L-serine [endoplasmic reticulum]

360. serine transport
   H+ [cytoplasm] + L-serine [cytoplasm] <-> H+ [mitochondrion] + L-serine [mitochondrion]
   Evidence: PMID 18846089

361. L-sorbitol transport
   L-glucitol [extracellular] <-> L-glucitol [cytoplasm]
   Evidence: PMID 18846089

362. L-sorbose transport
   L-sorbose [extracellular] <-> L-sorbose [cytoplasm]
   Evidence: PMID 18846089

363. L-threonine transport
   H+ [extracellular] + L-threonine [extracellular] <-> H+ [cytoplasm] + L-threonine [cytoplasm]
   Genes: YALI0B16522g or YALI0C00451g or YALI0E10219g or YALI0C07678g or YALI0B09537g or YALI0D09295g or YALI0F01254g or YALI0C17237g or YALI0F19866g or YALI0E20713g or YALI0C09889g or YALI0B19338g or YALI0B20064g or YALI0B19492g or YALI0B19800g or YALI0D15422g

364. threonine transport
   H+ [cytoplasm] + L-threonine [cytoplasm] <-> H+ [mitochondrion] + L-threonine [mitochondrion]
   Evidence: PMID 18846089

365. L-tryptophan transport
   H+ [extracellular] + L-tryptophan [extracellular] <-> H+ [cytoplasm] + L-tryptophan [cytoplasm]
   Genes: YALI0B16522g or YALI0C00451g or YALI0E10219g or YALI0C07678g or YALI0B09537g or YALI0D09295g or YALI0F01254g or YALI0C17237g or YALI0F19866g or YALI0E20713g or YALI0C09889g or YALI0B19338g or YALI0B20064g or YALI0B19492g or YALI0B19800g or YALI0D15422g

366. tryptophan transport
   H+ [cytoplasm] + L-tryptophan [cytoplasm] <-> H+ [mitochondrion] + L-tryptophan [mitochondrion]
   Evidence: PMID 18846089

367. L-tyrosine transport
   H+ [extracellular] + L-tyrosine [extracellular] <-> H+ [cytoplasm] + L-tyrosine [cytoplasm]
   Genes: YALI0B16522g or YALI0C00451g or YALI0E10219g or YALI0C07678g or YALI0B09537g or YALI0D09295g or YALI0F01254g or YALI0C17237g or YALI0F19866g or YALI0E20713g or YALI0C09889g or YALI0B19338g or YALI0B20064g or YALI0B19492g or YALI0B19800g or YALI0D15422g

368. L-tyrosine transport
   L-tyrosine [vacuole] <-> L-tyrosine [cytoplasm]
   Genes: YALI0C03608g

369. L-tyrosine transport
   H+ [vacuole] + L-tyrosine [cytoplasm] -> H+ [cytoplasm] + L-tyrosine [vacuole]
   Genes: YALI0F30063g or YALI0E18095g

370. L-tyrosine transport
   H+ [vacuole] + L-tyrosine [vacuole] -> H+ [cytoplasm] + L-tyrosine [cytoplasm]
   Genes: YALI0E10637g

371. tyrosine transport
   H+ [cytoplasm] + L-tyrosine [cytoplasm] <-> H+ [mitochondrion] + L-tyrosine [mitochondrion]
   Evidence: PMID 18846089

372. tyrosine transport
   H+ [cytoplasm] + L-tyrosine [cytoplasm] <-> H+ [peroxisome] + L-tyrosine [peroxisome]
   Evidence: PMID 18846089

373. L-valine transport
   H+ [extracellular] + L-valine [extracellular] <-> H+ [cytoplasm] + L-valine [cytoplasm]
   Genes: YALI0B16522g or YALI0C00451g or YALI0E10219g or YALI0C07678g or YALI0B09537g or YALI0D09295g or YALI0F01254g or YALI0C17237g or YALI0F19866g or YALI0E20713g or YALI0C09889g or YALI0B19338g or YALI0B20064g or YALI0B19492g or YALI0B19800g or YALI0D15422g

374. valine transport
   H+ [cytoplasm] + L-valine [cytoplasm] <-> H+ [mitochondrion] + L-valine [mitochondrion]
   Evidence: PMID 18846089

375. lanosterol transport
   lanosterol [extracellular] <-> lanosterol [cytoplasm]
   Genes: YALI0E14729g or YALI0F17996g or YALI0D25828g or YALI0B02544g or YALI0C20265g or YALI0B12980g

376. maltose transport
   H+ [extracellular] + maltose [extracellular] -> H+ [cytoplasm] + maltose [cytoplasm]
   Genes: YALI0B00396g or YALI0A14212g

377. mannan transport
   mannan [cytoplasm] <-> mannan [endoplasmic reticulum]
   Evidence: PMID 19321003

378. melibiose transport
   H+ [extracellular] + melibiose [extracellular] -> H+ [cytoplasm] + melibiose [cytoplasm]
   Evidence: PMID 18846089

379. N,N'-diformyldityrosine transport
   N,N'-diformyldityrosine [cytoplasm] -> N,N'-diformyldityrosine [extracellular]
   Genes: YALI0C04477g or YALI0A07447g or YALI0F03751g or YALI0F07062g or YALI0E10483g or YALI0B17776g or YALI0D20834g or YALI0D17974g or YALI0F13981g or YALI0F29711g or YALI0A11605g or YALI0E27159g or YALI0C07722g or YALI0D24651g or YALI0A00528g or YALI0C10670g or YALI0F03795g or YALI0B08448g or YALI0D22000g or YALI0C00847g or YALI0B21142g or YALI0A17534g or YALI0D20064g or YALI0C17105g or YALI0E21241g or YALI0A18920g or YALI0A15576g or YALI0F13739g or YALI0F25597g or YALI0F08063g or YALI0F02959g or YALI0C04499g

380. NAD transport
   NAD [cytoplasm] <-> NAD [mitochondrion]
   Genes: YALI0E16478g

381. NAD transport
   dAMP [cytoplasm] + NAD [cytoplasm] <-> dAMP [mitochondrion] + NAD [mitochondrion]
   Genes: YALI0E16478g

382. NAD transport
   AMP [cytoplasm] + NAD [cytoplasm] <-> AMP [mitochondrion] + NAD [mitochondrion]
   Genes: YALI0E16478g

383. NAD transport
   dGMP [cytoplasm] + NAD [cytoplasm] <-> dGMP [mitochondrion] + NAD [mitochondrion]
   Genes: YALI0E16478g

384. NAD transport
   deamido-NAD(+) [cytoplasm] + NAD [cytoplasm] <-> deamido-NAD(+) [mitochondrion] + NAD [mitochondrion]
   Genes: YALI0E16478g

385. NAD transport
   NAD [nucleus] <-> NAD [cytoplasm]
   Evidence: PMID 18846089

386. NAD transport
   NAD [cytoplasm] <-> NAD [endoplasmic reticulum]

387. NADH transport
   NADH [cytoplasm] <-> NADH [endoplasmic reticulum]

388. NADP transport
   NADP(+) [cytoplasm] <-> NADP(+) [extracellular]
   Evidence: PMID 18846089

389. NADP(+) transport
   NADP(+) [cytoplasm] <-> NADP(+) [endoplasmic reticulum]

390. NADPH transport
   NADPH [cytoplasm] <-> NADPH [endoplasmic reticulum]

391. NH3 transport
   ammonium [cytoplasm] <-> ammonium [mitochondrion]
   Evidence: PMID 18846089

392. nicotinamide diffusion
   nicotinamide [cytoplasm] <-> nicotinamide [nucleus]

393. nicotinate transport
   nicotinate [extracellular] <-> nicotinate [cytoplasm]
   Genes: YALI0F21109g or YALI0E27247g or YALI0F19536g or YALI0C08569g or YALI0D10043g or YALI0F28193g or YALI0E20273g or YALI0D12100g or YALI0C02783g or YALI0E20471g or YALI0F05984g or YALI0F28369g

394. NMN transport
   H+ [extracellular] + NMN [extracellular] -> H+ [cytoplasm] + NMN [cytoplasm]
   Evidence: PMID 18846089

395. NMN transport
   H+ [cytoplasm] + NMN [cytoplasm] <-> H+ [mitochondrion] + NMN [mitochondrion]
   Evidence: PMID 19321003

396. NMN transport
   H+ [cytoplasm] + NMN [cytoplasm] <-> H+ [nucleus] + NMN [nucleus]

397. NMN transport
   H+ [cytoplasm] + NMN [cytoplasm] <-> H+ [peroxisome] + NMN [peroxisome]
   Evidence: PMID 18846089

398. O2 transport
   oxygen [cytoplasm] <-> oxygen [endoplasmic reticulum]
   Evidence: PMID 18846089

399. O2 transport
   oxygen [cytoplasm] <-> oxygen [mitochondrion]
   Evidence: PMID 18846089

400. O2 transport
   oxygen [extracellular] <-> oxygen [cytoplasm]
   Evidence: PMID 18846089

401. O2 transport
   oxygen [cytoplasm] <-> oxygen [peroxisome]

402. octadecanoate (n-C18:0) transport
   stearate [extracellular] -> stearate [cytoplasm]
   Evidence: PMID 18846089

403. octadecanoate (n-C18:0) transport
   stearate [cytoplasm] <-> stearate [peroxisome]
   Genes: YALI0A06655g

404. octadecenoate (n-C18:1) transport
   oleate [extracellular] -> oleate [cytoplasm]
   Evidence: PMID 18846089

405. octadecynoate (n-C18:2) transport
   linoleic acid [extracellular] -> linoleic acid [cytoplasm]
   Evidence: PMID 18846089

406. ornithine transport
   H+ [cytoplasm] + ornithine [mitochondrion] <-> H+ [mitochondrion] + ornithine [cytoplasm]
   Genes: YALI0D06798g

407. orntithine transport
   H+ [extracellular] + ornithine [extracellular] <-> H+ [cytoplasm] + ornithine [cytoplasm]
   Genes: YALI0B16522g or YALI0C00451g or YALI0E10219g or YALI0C07678g or YALI0B09537g or YALI0D09295g or YALI0F01254g or YALI0C17237g or YALI0F19866g or YALI0E20713g or YALI0C09889g or YALI0B19338g or YALI0B20064g or YALI0B19492g or YALI0B19800g or YALI0D15422g

408. oxaloacetate transport
   oxaloacetate(2-) [cytoplasm] <-> oxaloacetate(2-) [extracellular]
   Evidence: PMID 18846089

409. oxaloacetate transport
   H+ [cytoplasm] + oxaloacetate(2-) [cytoplasm] <-> H+ [mitochondrion] + oxaloacetate(2-) [mitochondrion]
   Genes: YALI0E04048g

410. oxidized glutathione uniport
   glutathione disulfide [extracellular] -> glutathione disulfide [cytoplasm]
   Evidence: PMID 18846089

411. oxidized thioredoxin transport
   YLR043C disulphide [cytoplasm] <-> YLR043C disulphide [peroxisome]
   Evidence: PMID 18846089

412. palmitoyl-CoA transport
   palmitoyl-CoA [cytoplasm] <-> palmitoyl-CoA [endoplasmic reticulum]

413. palmitoylated protein insertion
   palmitoylated protein [cytoplasm] <-> palmitoylated protein [cell envelope]
   Evidence: PMID 12370247

414. panthetheine 4'-phosphate transport
   pantetheine 4'-phosphate [cytoplasm] <-> pantetheine 4'-phosphate [mitochondrion]
   Evidence: PMID 18846089

415. pantothenate transport
   (R)-pantoate [cytoplasm] <-> (R)-pantoate [mitochondrion]
   Evidence: PMID 18846089

416. pantothenate transport
   (R)-pantothenate [extracellular] + H+ [extracellular] <-> (R)-pantothenate [cytoplasm] + H+ [cytoplasm]
   Genes: YALI0F06842g

417. PAP uniport
   adenosine 3',5'-bismonophosphate [extracellular] <-> adenosine 3',5'-bismonophosphate [cytoplasm]
   Evidence: PMID 18846089

418. adenosine 3',5'-bisphosphate transport
   adenosine 3',5'-bismonophosphate [cytoplasm] <-> adenosine 3',5'-bismonophosphate [mitochondrion]
   Evidence: PMID 18846089

419. pentaprenyl diphosphate transport
   pentaprenyl diphosphate [cytoplasm] <-> pentaprenyl diphosphate [mitochondrion]
   Evidence: PMID 11583838

420. phenethyl acetate transport
   phenethyl acetate [cytoplasm] -> phenethyl acetate [extracellular]
   Evidence: PMID 10653746

421. phenylacetaldehyde transport
   phenylacetaldehyde [cytoplasm] <-> phenylacetaldehyde [extracellular]
   Evidence: PMID 18846089

422. phenylacetaldehyde transport
   phenylacetaldehyde [cytoplasm] <-> phenylacetaldehyde [mitochondrion]
   Evidence: PMID 18846089

423. phosphate transport
   H+ [cytoplasm] + phosphate [cytoplasm] <-> H+ [nucleus] + phosphate [nucleus]
   Evidence: PMID 19321003

424. phosphate transport
   H+ [cytoplasm] + phosphate [cytoplasm] <-> H+ [peroxisome] + phosphate [peroxisome]
   Evidence: PMID 18846089

425. phosphate transport
   H+ [extracellular] + phosphate [extracellular] <-> H+ [cytoplasm] + phosphate [cytoplasm]
   Genes: YALI0E23859g or YALI0E31064g or YALI0D08382g or YALI0A15125g or YALI0A21307g

426. phosphate transport
   H+ [cytoplasm] + phosphate [cytoplasm] <-> H+ [mitochondrion] + phosphate [mitochondrion]
   Genes: YALI0F14223g or YALI0C05753g

427. phosphate transport
   H+ [cytoplasm] + phosphate [cytoplasm] <-> H+ [vacuole] + phosphate [vacuole]
   Evidence: PMID 18846089

428. phosphatidylethanolamine transport
   phosphatidylethanolamine [cytoplasm] <-> phosphatidylethanolamine [mitochondrion]
   Evidence: PMID 19321003

429. phosphatidylethanolamine vacuolar transport
   phosphatidylethanolamine [cytoplasm] <-> phosphatidylethanolamine [vacuole]
   Evidence: PMID 19321003

430. phospholipid translocation
   phospholipid [extracellular] <-> phospholipid [cytoplasm]
   Genes: YALI0F02475g

431. potassium transport
   H+ [extracellular] + potassium [extracellular] <-> H+ [cytoplasm] + potassium [cytoplasm]
   Genes: YALI0B17864g

432. protoporphyrinogen IX transport
   protoporphyrinogen [cytoplasm] <-> protoporphyrinogen [mitochondrion]
   Evidence: PMID 18846089

433. PRPP transport
   PRPP [cytoplasm] <-> PRPP [mitochondrion]
   Evidence: PMID 18846089

434. pyridoxine symport
   H+ [extracellular] + pyridoxine [extracellular] <-> H+ [cytoplasm] + pyridoxine [cytoplasm]
   Genes: YALI0D07392g

435. pyruvate transport
   H+ [extracellular] + pyruvate [extracellular] -> H+ [cytoplasm] + pyruvate [cytoplasm]
   Genes: YALI0C21406g or YALI0B19470g or YALI0C15488g or YALI0D24607g or YALI0E32901g or YALI0D20108g

436. quinolinate transport
   quinolinate(2-) [cytoplasm] <-> quinolinate(2-) [mitochondrion]
   Evidence: PMID 18846089

437. reduced thioredoxin transport
   TRX1 [cytoplasm] <-> TRX1 [peroxisome]
   Genes: YALI0F01496g or YALI0E23540g
   Evidence: PMID 18846089

438. riboflavin transport
   H+ [extracellular] + riboflavin [extracellular] -> H+ [cytoplasm] + riboflavin [cytoplasm]
   Evidence: PMID 18846089

439. riboflavin transport
   riboflavin [cytoplasm] <-> riboflavin [mitochondrion]
   Evidence: PMID 18846089

440. ribose transporter
   D-ribose [extracellular] + H+ [extracellular] -> D-ribose [cytoplasm] + H+ [cytoplasm]
   Evidence: PMID 18846089

441. S-adenosyl-L-homocysteine transport
   S-adenosyl-L-homocysteine [cytoplasm] <-> S-adenosyl-L-homocysteine [mitochondrion]
   Evidence: PMID 18846089

442. S-adenosyl-L-methionine transport
   H+ [extracellular] + S-adenosyl-L-methionine [extracellular] -> H+ [cytoplasm] + S-adenosyl-L-methionine [cytoplasm]
   Genes: YALI0B16522g or YALI0C00451g or YALI0E10219g or YALI0C07678g or YALI0B09537g or YALI0D09295g or YALI0F01254g or YALI0C17237g or YALI0F19866g or YALI0E20713g or YALI0C09889g or YALI0B19338g or YALI0B20064g or YALI0B19492g or YALI0B19800g or YALI0D15422g

443. S-adenosyl-L-methionine transport
   S-adenosyl-L-methionine [cytoplasm] <-> S-adenosyl-L-methionine [mitochondrion]
   Genes: YALI0C19195g

444. S-methylmethionine permease
   H+ [extracellular] + S-methyl-L-methionine [extracellular] -> H+ [cytoplasm] + S-methyl-L-methionine [cytoplasm]
   Genes: YALI0B16522g or YALI0C00451g or YALI0E10219g or YALI0C07678g or YALI0B09537g or YALI0D09295g or YALI0F01254g or YALI0C17237g or YALI0F19866g or YALI0E20713g or YALI0C09889g or YALI0B19338g or YALI0B20064g or YALI0B19492g or YALI0B19800g or YALI0D15422g

445. sn-glycerol 3-phosphate transport
   glycerol 3-phosphate [cytoplasm] <-> glycerol 3-phosphate [endoplasmic reticulum]

446. sodium proton antiporter
   H+ [extracellular] + sodium [cytoplasm] <-> H+ [cytoplasm] + sodium [extracellular]
   Genes: YALI0C00759g

447. squalene transport
   squalene [cytoplasm] <-> squalene [endoplasmic reticulum]
   Evidence: PMID 18846089

448. squalene-2,3-epoxide transport
   (S)-2,3-epoxysqualene [endoplasmic reticulum] <-> (S)-2,3-epoxysqualene [cytoplasm]
   Evidence: PMID 18846089

449. succinate transport
   H+ [extracellular] + succinate [extracellular] <-> H+ [cytoplasm] + succinate [cytoplasm]
   Evidence: PMID 18846089

450. succinate transport
   phosphate [mitochondrion] + succinate [cytoplasm] -> phosphate [cytoplasm] + succinate [mitochondrion]
   Genes: YALI0B03344g

451. succinate-fumarate transport
   fumarate [mitochondrion] + succinate [cytoplasm] -> fumarate [cytoplasm] + succinate [mitochondrion]
   Genes: YALI0E34672g

452. sucrose transport
   H+ [extracellular] + sucrose [extracellular] -> H+ [cytoplasm] + sucrose [cytoplasm]
   Evidence: PMID 19321003

453. sulfate uniport
   sulphate [extracellular] -> sulphate [cytoplasm]
   Genes: YALI0B17930g

454. sulfite transport
   sulphite [cytoplasm] -> sulphite [extracellular]
   Genes: YALI0E24167g

455. taurine transport
   taurine [cytoplasm] <-> taurine [extracellular]
   Evidence: PMID 8293962

456. tetracosanoyl-CoA transport
   tetracosanoyl-CoA [cytoplasm] <-> tetracosanoyl-CoA [endoplasmic reticulum]

457. thiamine diphosphate transport
   thiamine(1+) diphosphate(1-) [cytoplasm] -> thiamine(1+) diphosphate(1-) [mitochondrion]
   Genes: YALI0F20262g

458. thiamine transport
   H+ [extracellular] + thiamine(1+) [extracellular] -> H+ [cytoplasm] + thiamine(1+) [cytoplasm]
   Genes: YALI0D19756g

459. thymidine transport
   H+ [extracellular] + thymidine [extracellular] -> H+ [cytoplasm] + thymidine [cytoplasm]
   Evidence: PMID 18846089

460. thymine transport
   H+ [extracellular] + thymine [cytoplasm] <-> H+ [cytoplasm] + thymine [extracellular]
   Evidence: PMID 18846089

461. trans-4-hydroxy-L-proline transport
   trans-4-hydroxy-L-proline [cytoplasm] <-> trans-4-hydroxy-L-proline [mitochondrion]
   Evidence: PMID 18846089

462. trehalose transporter
   alpha,alpha-trehalose [extracellular] + H+ [extracellular] -> alpha,alpha-trehalose [cytoplasm] + H+ [cytoplasm]
   Evidence: PMID 18846089

463. trehalose vacuolar transport
   alpha,alpha-trehalose [cytoplasm] + H+ [cytoplasm] <-> alpha,alpha-trehalose [vacuole] + H+ [vacuole]
   Evidence: PMID 18846089

464. tryptophol transport
   tryptophol [cytoplasm] <-> tryptophol [extracellular]
   Evidence: PMID 18846089

465. tryptophol transport
   tryptophol [cytoplasm] <-> tryptophol [mitochondrion]
   Evidence: PMID 18846089

466. UDPgalactose transport
   UDP-D-galactose [cytoplasm] -> UDP-D-galactose [Golgi]
   Genes: YALI0E22957g

467. uracil transport
   H+ [extracellular] + uracil [extracellular] -> H+ [cytoplasm] + uracil [cytoplasm]
   Genes: YALI0D05621g

468. urea transport
   2 H+ [extracellular] + urea [extracellular] <-> 2 H+ [cytoplasm] + urea [cytoplasm]
   Genes: YALI0C15807g or YALI0B04202g

469. uridine transport
   H+ [extracellular] + uridine [extracellular] -> H+ [cytoplasm] + uridine [cytoplasm]
   Genes: YALI0D05621g

470. UTP transport
   UTP [cytoplasm] <-> UTP [mitochondrion]
   Genes: YALI0F05500g

471. xanthine transport
   9H-xanthine [extracellular] <-> 9H-xanthine [cytoplasm]
   Evidence: PMID 18846089

472. xanthosine transport
   H+ [extracellular] + xanthosine [extracellular] -> H+ [cytoplasm] + xanthosine [cytoplasm]
   Evidence: PMID 18846089

473. xylitol transport
   xylitol [extracellular] <-> xylitol [cytoplasm]
   Evidence: PMID 18846089

474. zymosterol transport
   zymosterol [extracellular] <-> zymosterol [cell envelope]
   Genes: YALI0E14729g or YALI0F17996g or YALI0D25828g or YALI0B02544g or YALI0C20265g or YALI0B12980g

475. zymosterol transport
   zymosterol [cell envelope] <-> zymosterol [cytoplasm]

476. zymosterol transport
   zymosterol [cytoplasm] <-> zymosterol [endoplasmic reticulum]
   Evidence: PMID 17434796

477. spermine transport
   H+ [cytoplasm] + spermine [extracellular] <-> H+ [extracellular] + spermine [cytoplasm]
   Genes: YALI0A07447g or YALI0F03751g or YALI0C04477g or YALI0F07062g or YALI0E10483g or YALI0B17776g or YALI0D20834g or YALI0D17974g or YALI0F13981g or YALI0F29711g or YALI0A11605g or YALI0E27159g or YALI0C07722g or YALI0D24651g or YALI0A00528g or YALI0C10670g or YALI0F03795g or YALI0B08448g or YALI0D22000g or YALI0C00847g or YALI0B21142g or YALI0A17534g or YALI0D20064g or YALI0C17105g or YALI0E21241g or YALI0A18920g or YALI0A15576g or YALI0F13739g or YALI0F25597g or YALI0F08063g or YALI0F02959g or YALI0C04499g

478. spermine transport
   H+ [vacuole] + spermine [cytoplasm] <-> H+ [cytoplasm] + spermine [vacuole]
   Genes: YALI0A07447g or YALI0F03751g or YALI0C04477g or YALI0F07062g or YALI0E10483g or YALI0B17776g or YALI0D20834g or YALI0D17974g or YALI0F13981g or YALI0F29711g or YALI0A11605g or YALI0E27159g or YALI0C07722g or YALI0D24651g or YALI0A00528g or YALI0C10670g or YALI0F03795g or YALI0B08448g or YALI0D22000g or YALI0C00847g or YALI0B21142g or YALI0A17534g or YALI0D20064g or YALI0C17105g or YALI0E21241g or YALI0A18920g or YALI0A15576g or YALI0F13739g or YALI0F25597g or YALI0F08063g or YALI0F02959g or YALI0C04499g

479. H+ exchange
   H+ [boundary] <-> H+ [extracellular]

480. water exchange
   H2O [boundary] <-> H2O [extracellular]

481. V-ATPase, Golgi
   ATP [Golgi] + 2 H+ [Golgi] + H2O [Golgi] -> ADP [Golgi] + 3 H+ [cytoplasm] + phosphate [Golgi]
   Genes: YALI0A11143g and YALI0E11355g and YALI0D00583g and YALI0E08617g and YALI0A09900g and YALI0F15631g and YALI0E16192g and YALI0F24475g and YALI0F16181g and YALI0E31471g and YALI0E27346g and (YALI0E09933g or YALI0F31119g) and YALI0F09405g

482. V-ATPase, vacuole
   ATP [vacuole] + 2 H+ [vacuole] + H2O [vacuole] -> ADP [vacuole] + 3 H+ [cytoplasm] + phosphate [vacuole]
   Genes: YALI0A11143g and YALI0E11355g and YALI0D00583g and YALI0E08617g and YALI0A09900g and YALI0F15631g and YALI0E16192g and YALI0F24475g and YALI0F16181g and YALI0E31471g and YALI0E27346g and (YALI0E09933g or YALI0F31119g) and YALI0F09405g

483. 5-formyltetrahydrofolic acid transport
   5-formyltetrahydrofolic acid [extracellular] <-> 5-formyltetrahydrofolic acid [cytoplasm]
   Evidence: PMID 8573145

484. folic acid transport
   folic acid [extracellular] <-> folic acid [cytoplasm]
   Evidence: PMID 15215118

485. (R)-mevalonate transport
   (R)-mevalonate [extracellular] <-> (R)-mevalonate [cytoplasm]
   Evidence: PMID 15215118

486. glucose transport
   D-glucose [extracellular] <-> D-glucose [cytoplasm]
   Genes: YALI0D01111g or YALI0D18876g or YALI0D00132g or YALI0B01342g or YALI0E23287g or YALI0B00396g or YALI0A01958g or YALI0A08998g or YALI0F23903g or YALI0C16522g or YALI0C06424g or YALI0D00363g or YALI0F06776g or YALI0F19184g or YALI0E20427g or YALI0A14212g or YALI0F25553g or YALI0C04730g or YALI0F18084g or YALI0B06391g or YALI0B21230g or YALI0C08943g or YALI0B17138g

487. glucose transport
   D-glucose [cytoplasm] <-> D-glucose [vacuole]
   Evidence: PMID 18846089

488. decane transport
   decane [extracellular] <-> decane [cytoplasm]

489. hexadecane transport
   hexadecane [extracellular] <-> hexadecane [cytoplasm]

490. 1-acylglycerophosphocholine transport
   1-acylglycerophosphocholine [mitochondrion] <-> 1-acylglycerophosphocholine [cytoplasm]

491. butyrate transport
   butyrate [extracellular] <-> butyrate [cytoplasm]

492. butyrate perox. transport
   butyrate [cytoplasm] <-> butyrate [peroxisome]
   Genes: YALI0C04092g

493. 1-phosphatidylinositol-3-phosphate 5-kinase
   1-phosphatidyl-1D-myo-inositol 3-phosphate [cell envelope] + ATP [cytoplasm] -> 1-phosphatidyl-1D-myo-inositol 3,5-bisphosphate [cell envelope] + ADP [cytoplasm]
   Genes: YALI0E29161g

494. polyphosphatidylinositol phosphatase
   1-phosphatidyl-1D-myo-inositol 3,5-bisphosphate [cell envelope] + H2O [cytoplasm] <-> 1-phosphatidyl-1D-myo-inositol 3-phosphate [cell envelope] + 2 H+ [cell envelope] + phosphate [cytoplasm]
   Genes: YALI0D06413g

495. deoxyhypusine synthase, cytosolic/mitochondrial
   spermidine [cytoplasm] + ubiquinone-6 [mitochondrion] + H2O [cytoplasm] -> 4-aminobutanal [cytoplasm] + trimethylenediamine [cytoplasm] + ubiquinol-6 [mitochondrion]
   Genes: YALI0B00726g

496. 4-aminobutanal transport
   4-aminobutanal [cytoplasm] <-> 4-aminobutanal [mitochondrion]
   Evidence: PMID 18846089

497. OSH1 cytoplasm to plasma membrane
   SWH1:oxysterol [cytoplasm] <-> oxysterol [cell envelope] + SWH1 [cytoplasm]
   Genes: YALI0F16940g
   Evidence: PMID 17434796

498. OSH2 cytoplasm to plasma membrane
   OSH2:oxysterol [cytoplasm] <-> oxysterol [cell envelope] + OSH2 [cytoplasm]
   Genes: YALI0F16940g
   Evidence: PMID 17434796

499. OSH3 cytoplasm to plasma membrane
   OSH3:oxysterol [cytoplasm] <-> oxysterol [cell envelope] + OSH3 [cytoplasm]
   Genes: YALI0E22781g
   Evidence: PMID 17434796

500. OSH5 cytoplasm to plasma membrane
   KES1:oxysterol [cytoplasm] <-> oxysterol [cell envelope] + KES1 [cytoplasm]
   Genes: YALI0C11693g
   Evidence: PMID 17434796

501. OSH4 endoplasmic reticulum to cytoplasm
   oxysterol [endoplasmic reticulum] + KES1 [cytoplasm] <-> KES1:oxysterol [cytoplasm]
   Genes: YALI0C11693g
   Evidence: PMID 17434796

502. OSH3 endoplasmic reticulum to cytoplasm
   oxysterol [endoplasmic reticulum] + OSH3 [cytoplasm] <-> OSH3:oxysterol [cytoplasm]
   Genes: YALI0E22781g
   Evidence: PMID 17434796

503. OSH2 endoplasmic reticulum to cytoplasm
   oxysterol [endoplasmic reticulum] + OSH2 [cytoplasm] <-> OSH2:oxysterol [cytoplasm]
   Genes: YALI0F16940g
   Evidence: PMID 17434796

504. OSH1 endoplasmic reticulum to cytoplasm
   oxysterol [endoplasmic reticulum] + SWH1 [cytoplasm] <-> SWH1:oxysterol [cytoplasm]
   Genes: YALI0F16940g
   Evidence: PMID 17434796

505. DNF1 flippase
   phosphatidyl-L-serine [cytoplasm] <-> phosphatidyl-L-serine [cell envelope]
   Genes: YALI0C00495g

506. DNF3 flippase
   phosphatidyl-L-serine [Golgi] <-> phosphatidyl-L-serine [cytoplasm]
   Genes: YALI0E04169g

507. phosphatidyl-L-serine transport
   phosphatidyl-L-serine [cytoplasm] <-> phosphatidyl-L-serine [Golgi]
   Evidence: PMID 19321003

508. phosphatidyl-L-serine transport
   phosphatidyl-L-serine [cytoplasm] <-> phosphatidyl-L-serine [mitochondrion]
   Evidence: PMID 19321003

509. phosphatidyl-L-serine transport
   phosphatidyl-L-serine [cytoplasm] <-> phosphatidyl-L-serine [vacuole]
   Evidence: PMID 19321003

510. glycerol transport via channel
   glycerol [cytoplasm] <-> glycerol [extracellular]
   Genes: YALI0F00462g

511. glycerol transport
   glycerol [extracellular] + H+ [extracellular] <-> glycerol [cytoplasm] + H+ [cytoplasm]
   Genes: YALI0A08998g or YALI0D01111g or YALI0C04730g or YALI0F25553g or YALI0B17138g or YALI0C16522g

512. putrescine excretion
   putrescine [cytoplasm] -> putrescine [extracellular]
   Genes: YALI0F01078g or YALI0A19558g or YALI0E07205g or YALI0D17688g or YALI0A03135g or YALI0D00495g or YALI0E18139g or YALI0A07579g

513. putrescine transport
   H+ [cytoplasm] + putrescine [extracellular] <-> H+ [extracellular] + putrescine [cytoplasm]
   Genes: YALI0A07447g or YALI0F03751g or YALI0C04477g or YALI0F07062g or YALI0E10483g or YALI0B17776g or YALI0D20834g or YALI0D17974g or YALI0F13981g or YALI0F29711g or YALI0A11605g or YALI0E27159g or YALI0C07722g or YALI0D24651g or YALI0A00528g or YALI0C10670g or YALI0F03795g or YALI0B08448g or YALI0D22000g or YALI0C00847g or YALI0B21142g or YALI0A17534g or YALI0D20064g or YALI0C17105g or YALI0E21241g or YALI0A18920g or YALI0A15576g or YALI0F13739g or YALI0F25597g or YALI0F08063g or YALI0F02959g or YALI0C04499g

514. putrescine transport
   H+ [vacuole] + putrescine [cytoplasm] <-> H+ [cytoplasm] + putrescine [vacuole]
   Genes: YALI0A07447g or YALI0F03751g or YALI0C04477g or YALI0F07062g or YALI0E10483g or YALI0B17776g or YALI0D20834g or YALI0D17974g or YALI0F13981g or YALI0F29711g or YALI0A11605g or YALI0E27159g or YALI0C07722g or YALI0D24651g or YALI0A00528g or YALI0C10670g or YALI0F03795g or YALI0B08448g or YALI0D22000g or YALI0C00847g or YALI0B21142g or YALI0A17534g or YALI0D20064g or YALI0C17105g or YALI0E21241g or YALI0A18920g or YALI0A15576g or YALI0F13739g or YALI0F25597g or YALI0F08063g or YALI0F02959g or YALI0C04499g

515. spermidine excretion
   spermidine [cytoplasm] -> spermidine [extracellular]
   Genes: YALI0F01078g or YALI0A19558g or YALI0E07205g or YALI0D17688g or YALI0A03135g or YALI0D00495g or YALI0E18139g or YALI0A07579g

516. spermidine transport
   H+ [cytoplasm] + spermidine [extracellular] <-> H+ [extracellular] + spermidine [cytoplasm]
   Genes: YALI0A07447g or YALI0F03751g or YALI0C15807g or YALI0B04202g or YALI0E10219g or YALI0C00451g or YALI0C07678g or YALI0B09537g or YALI0D09295g or YALI0F01254g or YALI0E20713g or YALI0B19338g or YALI0B20064g or YALI0D15422g or YALI0B16522g or YALI0B19492g or YALI0F19866g or YALI0C09889g or YALI0B19800g or YALI0C17237g or YALI0C04477g or YALI0F07062g or YALI0E10483g or YALI0B17776g or YALI0D20834g or YALI0D17974g or YALI0F13981g or YALI0F29711g or YALI0A11605g or YALI0E27159g or YALI0C07722g or YALI0D24651g or YALI0A00528g or YALI0C10670g or YALI0F03795g or YALI0B08448g or YALI0D22000g or YALI0C00847g or YALI0B21142g or YALI0A17534g or YALI0D20064g or YALI0C17105g or YALI0E21241g or YALI0A18920g or YALI0A15576g or YALI0F13739g or YALI0F25597g or YALI0F08063g or YALI0F02959g or YALI0C04499g

517. spermidine transport
   H+ [vacuole] + spermidine [cytoplasm] <-> H+ [cytoplasm] + spermidine [vacuole]
   Genes: YALI0A07447g or YALI0F03751g or YALI0C04477g or YALI0F07062g or YALI0E10483g or YALI0B17776g or YALI0D20834g or YALI0D17974g or YALI0F13981g or YALI0F29711g or YALI0A11605g or YALI0E27159g or YALI0C07722g or YALI0D24651g or YALI0A00528g or YALI0C10670g or YALI0F03795g or YALI0B08448g or YALI0D22000g or YALI0C00847g or YALI0B21142g or YALI0A17534g or YALI0D20064g or YALI0C17105g or YALI0E21241g or YALI0A18920g or YALI0A15576g or YALI0F13739g or YALI0F25597g or YALI0F08063g or YALI0F02959g or YALI0C04499g

518. UMP transport
   UMP [cytoplasm] <-> UMP [nucleus]
   Evidence: PMID 18846089

519. UMP transport
   UMP [cytoplasm] <-> UMP [mitochondrion]
   Genes: YALI0F05500g

520. UTP/UMP antiport
   2 H+ [cytoplasm] + UMP [mitochondrion] + UTP [cytoplasm] -> 2 H+ [mitochondrion] + UMP [cytoplasm] + UTP [mitochondrion]
   Genes: YALI0F05500g

Subsystem: Transport